One subsystem of KBase model GCF_000147835.2, a genome-scale metabolic model of Sphingobium chlorophenolicum L-1: 15 reactions and 20 genes.
The model file names no subsystems; reactions are grouped by the subsystem or pathway that their identifiers have in BiGG, VMH, KEGG or MetaCyc, so a group may be only a fragment of its pathway.

- H2O + O2 + L-Aspartate -> NH3 + H2O2 + Oxaloacetate in the cytosol. L-Aspartic acid:oxygen oxidoreductase (deaminating) (EC 1.4.3.16, 1.4.3.2), encoded by SPHCH_RS14065.
- 2-Oxoglutarate + L-Aspartate <-> L-Glutamate + Oxaloacetate in the cytosol. L-Aspartate:2-oxoglutarate aminotransferase (EC 2.6.1.1), encoded by SPHCH_RS09975 and SPHCH_RS09520 and SPHCH_RS10350 and SPHCH_RS07830.
- L-Glutamine + D-fructose-6-phosphate <-> L-Glutamate + D-Glucosamine phosphate in the cytosol. L-glutamine:D-fructose-6-phosphate isomerase (deaminating) (EC 2.6.1.16), encoded by SPHCH_RS06785.
- 2 H2O + NAD + 1-Pyrroline-5-carboxylate <-> NADH + L-Glutamate + H+ in the cytosol. (S)-1-pyrroline-5-carboxylate:NAD+ oxidoreductase (EC 1.5.1.12), encoded by SPHCH_RS05215 and SPHCH_RS17330.
- H2O + NAD + L-Glutamate <-> NADH + NH3 + 2-Oxoglutarate + H+ in the cytosol. L-Glutamate:NAD+ oxidoreductase (deaminating) (EC 1.4.1.2, 1.4.1.3, 1.4.1.4), encoded by SPHCH_RS15535 or SPHCH_RS17500.
- 2-Oxoglutarate + GABA <-> L-Glutamate + 4-Oxobutanoate in the cytosol. 4-Aminobutanoate:2-oxoglutarate aminotransferase (EC 2.6.1.19), encoded by SPHCH_RS02230.
- ATP + NH3 + L-Glutamate -> ADP + Phosphate + L-Glutamine + H+ in the cytosol. L-Glutamate:ammonia ligase (ADP-forming) (EC 6.3.1.2), encoded by SPHCH_RS05055.
- H2O + L-Glutamine -> NH3 + L-Glutamate in the cytosol. L-Glutamine amidohydrolase (EC 3.5.1.2, 3.5.1.38, 6.3.5.4), encoded by SPHCH_RS03215 or SPHCH_RS11735.
- H2O + NADP + L-Glutamate <-> NADPH + NH3 + 2-Oxoglutarate + H+ in the cytosol. L-Glutamate:NADP+ oxidoreductase (deaminating) (EC 1.4.1.3, 1.4.1.4), encoded by SPHCH_RS17500.
- NADP + 2 L-Glutamate <-> NADPH + 2-Oxoglutarate + L-Glutamine + H+ in the cytosol. L-Glutamate:NADP+ oxidoreductase (transaminating) (EC 1.4.1.13), encoded by SPHCH_RS09580 and SPHCH_RS09570.
- H2O + NADP + 4-Oxobutanoate -> NADPH + Succinate + 2 H+ in the cytosol. Succinate-semialdehyde:NADP+ oxidoreductase (EC 1.2.1.16, 1.2.1.79), encoded by SPHCH_RS17270.
- H2O + NAD + L-Alanine <-> NADH + NH3 + Pyruvate + H+ in the cytosol. L-Alanine:NAD+ oxidoreductase (deaminating) (EC 1.4.1.1), encoded by SPHCH_RS12790.
- ATP + L-Aspartate + Citrulline <-> PPi + AMP + 2 H+ + L-Argininosuccinate in the cytosol. L-Citrulline:L-aspartate ligase (AMP-forming) (EC 6.3.4.5), encoded by SPHCH_RS13005.
- L-Argininosuccinate <-> L-Arginine + Fumarate in the cytosol. 2-(Nomega-L-arginino)succinate arginine-lyase (fumarate-forming) (EC 4.3.2.1), encoded by SPHCH_RS08725.
- ATP + NH3 + L-Aspartate -> PPi + AMP + 2 H+ + L-Asparagine in the cytosol. L-Aspartate:ammonia ligase (AMP-forming) (EC 6.3.1.1, 6.3.5.4), no gene assigned.

Genes: SPHCH_RS17270, SPHCH_RS14065, SPHCH_RS08725, SPHCH_RS06785, SPHCH_RS05215, SPHCH_RS17330, SPHCH_RS15535, SPHCH_RS17500, SPHCH_RS02230, SPHCH_RS05055, SPHCH_RS03215, SPHCH_RS11735, SPHCH_RS12790, SPHCH_RS09975, SPHCH_RS09520, SPHCH_RS10350, SPHCH_RS07830, SPHCH_RS13005, SPHCH_RS09580, SPHCH_RS09570

Subsystem: Alanine, aspartate and glutamate metabolism